Pathway: Phenylalanine, tyrosine and tryptophan biosynthesis - Campylobacter coli RM5611
KEGG pathway ccoi00400
Organism: Campylobacter coli RM5611 (Prokaryotes > Bacteria > Campylobacterota > Campylobacter)
Genes are placed on KEGG's reference pathway by orthology. The organism may not use every step.
Class: Metabolism > Amino acid metabolism

[Shikimate pathway, phosphoenolpyruvate + erythrose-4P => chorismate (module M00022, complete in this genome)]
(1) Phosphoenolpyruvate + D-Erythrose 4-phosphate => 2-Dehydro-3-deoxy-D-arabino-heptonate 7-phosphate. Phosphoenolpyruvate + D-Erythrose 4-phosphate + H2O <=> 2-Dehydro-3-deoxy-D-arabino-heptonate 7-phosphate + Orthophosphate (R01826, EC 2.5.1.54). Catalysed by 3-deoxy-7-phosphoheptulonate synthase: YSU_05420.
(2) 2-Dehydro-3-deoxy-D-arabino-heptonate 7-phosphate => 3-Dehydroquinate. 2-Dehydro-3-deoxy-D-arabino-heptonate 7-phosphate <=> 3-Dehydroquinate + Orthophosphate (R03083, EC 4.2.3.4). Catalysed by 3-dehydroquinate synthase: YSU_04035.
(3) 3-Dehydroquinate <=> 3-Dehydroshikimate. 3-Dehydroquinate <=> 3-Dehydroshikimate + H2O (R03084, EC 4.2.1.10). Catalysed by 3-dehydroquinate dehydratase II: YSU_00330.
(4) 3-Dehydroshikimate <=> Shikimate. Shikimate + NADP+ <=> 3-Dehydroshikimate + NADPH + H+ (R02413, EC 1.1.1.25). Catalysed by shikimate dehydrogenase: YSU_06860.
(5) Shikimate => Shikimate 3-phosphate. ATP + Shikimate <=> ADP + Shikimate 3-phosphate (R02412, EC 2.7.1.71). Catalysed by shikimate kinase: YSU_06950.
(6) Shikimate 3-phosphate <=> 5-O-(1-Carboxyvinyl)-3-phosphoshikimate. Phosphoenolpyruvate + Shikimate 3-phosphate <=> Orthophosphate + 5-O-(1-Carboxyvinyl)-3-phosphoshikimate (R03460, EC 2.5.1.19). Catalysed by 3-phosphoshikimate 1-carboxyvinyltransferase: YSU_04390.
(7) 5-O-(1-Carboxyvinyl)-3-phosphoshikimate => Chorismate. 5-O-(1-Carboxyvinyl)-3-phosphoshikimate <=> Chorismate + Orthophosphate (R01714, EC 4.2.3.5). Catalysed by chorismate synthase: YSU_00615.

[Tryptophan biosynthesis, chorismate => tryptophan (module M00023, complete in this genome)]
(1) Chorismate => Anthranilate. Chorismate + Ammonia <=> Anthranilate + Pyruvate + H2O (R00985, EC 4.1.3.27). Catalysed by anthranilate synthase component I: YSU_07155; anthranilate synthase/phosphoribosyltransferase: YSU_07150. Alternatively: Chorismate + L-Glutamine <=> Anthranilate + Pyruvate + L-Glutamate (R00986, EC 4.1.3.27). Catalysed by anthranilate synthase component I: YSU_07155; anthranilate synthase/phosphoribosyltransferase: YSU_07150.
(2) Anthranilate <=> N-(5-Phospho-D-ribosyl)anthranilate. N-(5-Phospho-D-ribosyl)anthranilate + Diphosphate <=> Anthranilate + 5-Phospho-alpha-D-ribose 1-diphosphate (R01073, EC 2.4.2.18). Catalysed by anthranilate synthase/phosphoribosyltransferase: YSU_07150.
(3) N-(5-Phospho-D-ribosyl)anthranilate <=> 1-(2-Carboxyphenylamino)-1-deoxy-D-ribulose 5-phosphate (R03509, EC 5.3.1.24). Catalysed by phosphoribosylanthranilate isomerase: YSU_07145.
(4) 1-(2-Carboxyphenylamino)-1-deoxy-D-ribulose 5-phosphate <=> Indoleglycerol phosphate. 1-(2-Carboxyphenylamino)-1-deoxy-D-ribulose 5-phosphate <=> Indoleglycerol phosphate + CO2 + H2O (R03508, EC 4.1.1.48). Catalysed by indole-3-glycerol phosphate synthase: YSU_06360.
(5) Indoleglycerol phosphate <=> L-Tryptophan. L-Serine + Indoleglycerol phosphate <=> L-Tryptophan + D-Glyceraldehyde 3-phosphate + H2O (R02722, EC 4.2.1.20). Catalysed by tryptophan synthase alpha chain: YSU_07135; tryptophan synthase beta chain: YSU_07140.

[Tyrosine biosynthesis, chorismate => HPP => tyrosine (module M00025, partly present)]
(1) Chorismate <=> Prephenate (R01715, EC 5.4.99.5). Catalysed by chorismate mutase / prephenate dehydratase: YSU_07310.
(2) Prephenate <=> 3-(4-Hydroxyphenyl)pyruvate. Prephenate + NAD+ <=> 3-(4-Hydroxyphenyl)pyruvate + CO2 + NADH + H+ (R01728, EC 1.3.1.12). Catalysed by prephenate dehydrogenase: YSU_08245.
(3) 3-(4-Hydroxyphenyl)pyruvate <=> L-Tyrosine. L-Tyrosine + 2-Oxoglutarate <=> 3-(4-Hydroxyphenyl)pyruvate + L-Glutamate (R00734, EC 2.6.1.1, 2.6.1.9). Catalysed by aspartate aminotransferase: YSU_05250; histidinol-phosphate aminotransferase: YSU_07305.

[Further reactions]
  Prephenate => Phenylpyruvate. Prephenate <=> Phenylpyruvate + H2O + CO2 (R01373, EC 4.2.1.51). Catalysed by chorismate mutase / prephenate dehydratase: YSU_07310.
  Phenylpyruvate <=> L-Phenylalanine. L-Phenylalanine + 2-Oxoglutarate <=> Phenylpyruvate + L-Glutamate (R00694, EC 2.6.1.1, 2.6.1.9). Catalysed by aspartate aminotransferase: YSU_05250; histidinol-phosphate aminotransferase: YSU_07305.
  L-Arogenate => L-Phenylalanine. L-Arogenate <=> L-Phenylalanine + H2O + CO2 (R00691, EC 4.2.1.51). Catalysed by chorismate mutase / prephenate dehydratase: YSU_07310.
  Indoleglycerol phosphate <=> Indole. Indoleglycerol phosphate <=> Indole + D-Glyceraldehyde 3-phosphate (R02340, EC 4.2.1.20). Catalysed by tryptophan synthase alpha chain: YSU_07135; tryptophan synthase beta chain: YSU_07140.
  Indole => L-Tryptophan. L-Serine + Indole <=> L-Tryptophan + H2O (R00674, EC 4.2.1.20). Catalysed by tryptophan synthase alpha chain: YSU_07135; tryptophan synthase beta chain: YSU_07140.

[Modules complete in this genome]
  Shikimate pathway, phosphoenolpyruvate + erythrose-4P => chorismate (M00022)
  Tryptophan biosynthesis, chorismate => tryptophan (M00023)
